Cardiolipin Biosynthesis CL(18:4(6Z,9Z,12Z,15Z)/18:0/22:5(4Z,7Z,10Z,13Z,16Z)/20:5(5Z,8Z,11Z,14Z,17Z)) (SMP0219598)

Organism: Homo sapiens
Category: Metabolite Pathway / Metabolic

Reactions among these elements
1. Dihydroxyacetone phosphate + NADH => Glycerol 3-phosphate + NAD; catalyst: Glycerol-3-phosphate dehydrogenase [NAD(+)], cytoplasmic (GPD1)
2. Stearidonoyl-CoA + Glycerol 3-phosphate => Coenzyme A + LysoPA(18:4(6Z,9Z,12Z,15Z)/0:0); catalyst: Glycerol-3-phosphate acyltransferase (GPAM)

Proteins
Glycerol-3-phosphate dehydrogenase [NAD(+)], cytoplasmic (GPD1, P21695); 1-Acyl-sn-glycerol-3-phosphate acyltransferase epsilon (AGPAT5, Q9NUQ2); Phosphatidate cytidylyltransferase 2 (CDS2, O95674); CDP-diacylglycerol--glycerol-3-phosphate 3-phosphatidyltransferase, mitochondrial (PGS1, Q32NB8); Phosphatidylglycerophosphatase and protein-tyrosine phosphatase 1 (PTPMT1, Q8WUK0); Cardiolipin synthase (CRLS1, Q9UJA2); Glycerol-3-phosphate acyltransferase

Genes in the diagram
GPAM

Metabolites
Coenzyme A; Cytidine monophosphate; Cytidine triphosphate; Dihydroxyacetone phosphate; Glycerol 3-phosphate; Hydrogen Ion; LysoPA(18:4(6Z,9Z,12Z,15Z)/0:0); NAD; NADH; PA(18:4(6Z,9Z,12Z,15Z)/18:0); PG(16:0/16:0); Phosphate; Pyrophosphate; Stearidonoyl-CoA; Stearoyl-CoA; Water

Summary
Cardiolipin (CL) is an important component of the inner mitochondrial membrane where it constitutes about 20% of the total lipid composition. It is essential for the optimal function of numerous enzymes that are involved in mitochondrial energy metabolism (Wikipedia). Cardiolipin biosynthesis occurs mainly in the mitochondria, but there also exists an alternative synthesis route for CDP-diacylglycerol that takes place in the endoplasmic reticulum. This second route may supplement this pathway. All membrane-localized enzymes are coloured dark green in the image. First, dihydroxyacetone phosphate (or glycerone phosphate) from glycolysis is used by the cytosolic enzyme glycerol-3-phosphate dehydrogenase [NAD(+)] to synthesize sn-glycerol 3-phosphate. Second, the mitochondrial outer membrane enzyme glycerol-3-phosphate acyltransferase esterifies an acyl-group to the sn-1 position of sn-glycerol 3-phosphate to form 1-acyl-sn-glycerol 3-phosphate (lysophosphatidic acid or LPA). Third, the enzyme 1-acyl-sn-glycerol-3-phosphate acyltransferase converts LPA into phosphatidic acid (PA or 1,2-diacyl-sn-glycerol 3-phosphate) by esterifying an acyl-group to the sn-2 position of the glycerol backbone. PA is then transferred to the inner mitochondrial membrane to continue cardiolipin synthesis. Fourth, magnesium-dependent phosphatidate cytidylyltransferase catalyzes the conversion of PA into CDP-diacylglycerol. Fifth, CDP-diacylglycerol--glycerol-3-phosphate 3-phosphatidyltransferase synthesizes phosphatidylglycerophosphate (PGP). Sixth, phosphatidylglycerophosphatase and protein-tyrosine phosphatase dephosphorylates PGP to form phosphatidylglycerol (PG). Last, cardiolipin synthase catalyzes the synthesis of cardiolipin by transferring a phosphatidyl group from a second CDP-diacylglycerol to PG. It requires a divalent metal cation cofactor.

References
PMID 16678169, PMID 21173190, PMID 22409430, PMID 16460752, PMID 24549054, PMID 7772607, PMID 14702039, PMID 17974005